One subsystem of AGORA 1.03 Aerococcus viridans ATCC 11563, a genome-scale metabolic model of Aerococcus viridans ATCC 11563: 13 reactions and 13 genes.

1. ATP phosphoribosyltransferase, EC 2.4.2.17
   ATP + 5-Phospho-alpha-D-ribose 1-diphosphate => Diphosphate + 1-(5-Phosphoribosyl)-ATP  (cytosol)
   Genes: 655812.3.peg.651 or 655812.3.peg.655 or 655812.3.peg.656

2. phosphoribosyl-ATP pyrophosphatase, EC 3.6.1.31
   H2O + 1-(5-Phosphoribosyl)-ATP => H+ + Diphosphate + 1-(5-Phosphoribosyl)-AMP  (cytosol)
   Genes: g.2789.peg.1140 and g.2789.peg.1140

3. phosphoribosyl-AMP cyclohydrolase, EC 3.5.4.19
   H2O + 1-(5-Phosphoribosyl)-AMP => 1-(5-Phosphoribosyl)-5-[(5-phosphoribosylamino)methylideneamino]imidazole-4-carboxamide  (cytosol)
   Genes: g.2789.peg.1140 and g.2789.peg.1140

4. 1-(5-phosphoribosyl)-5-[(5-phosphoribosylamino)methylideneamino)imidazole-4-carboxamide isomerase, EC 5.3.1.16
   1-(5-Phosphoribosyl)-5-[(5-phosphoribosylamino)methylideneamino]imidazole-4-carboxamide <=> 5-[(5-phospho-1-deoxyribulos-1-ylamino)methylideneamino]-1-(5-phosphoribosyl)imidazole-4-carboxamide  (cytosol)
   Genes: g.2789.peg.1440

5. Imidazole-glycerol-3-phosphate synthase, EC 2.4.2.-, 4.1.3.-, 4.3.2.
   L-glutamine + 5-[(5-phospho-1-deoxyribulos-1-ylamino)methylideneamino]-1-(5-phosphoribosyl)imidazole-4-carboxamide => 5-Amino-1-(5-Phospho-D-ribosyl)imidazole-4-carboxamide + D-erythro-1-(Imidazol-4-yl)glycerol 3-phosphate + L-glutamate(1-) + H+  (cytosol)

6. imidazoleglycerol-phosphate dehydratase, EC 4.2.1.19
   D-erythro-1-(Imidazol-4-yl)glycerol 3-phosphate => H2O + 3-(Imidazol-4-yl)-2-oxopropyl phosphate  (cytosol)
   Genes: 655812.3.peg.652

7. Histidinol-phosphate aminotransferase (EC 2.6.1.9)
   2-Oxoglutarate + L-Histidinol phosphate <=> L-glutamate(1-) + 3-(Imidazol-4-yl)-2-oxopropyl phosphate  (cytosol)
   Genes: 655812.3.peg.653

8. formimidoylglutamase, EC 3.5.3.8
   N-Formimidoyl-L-glutamate + H2O + H+ => Formamide + L-glutamate(1-)  (cytosol)
   Genes: g.2789.peg.1479 or g.2789.peg.1107

9. histidinol-phosphatase, EC 3.1.3.15
   H2O + L-Histidinol phosphate => L-Histidinol + phosphate  (cytosol)

10. histidinol dehydrogenase, EC 1.1.1.23
   H2O + L-Histidinol + 2 NAD+ => 3 H+ + L-histidine + 2 NADH  (cytosol)
   Genes: 655812.3.peg.649 or 655812.3.peg.654

11. L-histidinol:NAD+ oxidoreductase
   L-Histidinol + NAD+ <=> H+ + L-Histidinal + NADH  (cytosol)
   Genes: g.2789.peg.1010 or g.2789.peg.1010

12. L-histidinal:NAD+ oxidoreductase
   H2O + L-Histidinal + NAD+ => 2 H+ + L-histidine + NADH  (cytosol)
   Genes: g.2789.peg.1010 or g.2789.peg.1010

13. Imidazole Acetaldeyde Dehydrogenase, EC 1.2.1.3
   H2O + imidazole-4-acetaldehyde + NAD+ => 2 H+ + imidazol-4-ylacetate + NADH  (cytosol)
   Genes: g.2789.peg.1628

Subsystem: Histidine metabolism